Fatty acid oxidation in Staphylococcus aureus M0877
Subsystem of AGORA2 Staphylococcus aureus M0877, a genome-scale metabolic model of Staphylococcus aureus M0877, version 2.01. It holds 9 reactions and 8 genes.

1. acetyl-CoA C-acyltransferase (butanoyl-CoA) (r), EC 2.3.1.16
   Acetyl-CoA + Butanoyl-CoA <=> 3-Oxohexanoyl-CoA + CoA  (cytosol)
   Genes: (B466_RS16760 or B466_RS05510 or B466_RS04880) or (B466_RS04880 or B466_RS16760)

2. acetyl-CoA C-acyltransferase (hexanoyl-CoA) (r), EC 2.3.1.16
   Acetyl-CoA + Hexanoyl-CoA (n-C6:0CoA) <=> 3-Oxooctanoyl-CoA + CoA  (cytosol)
   Genes: B466_RS05510 or B466_RS04880 or B466_RS16760

3. acetyl-CoA C-acyltransferase (octanoyl-CoA) (r), EC 2.3.1.16
   Acetyl-CoA + Octanoyl-CoA (n-C8:0CoA) <=> 3-Oxodecanoyl-CoA + CoA  (cytosol)
   Genes: B466_RS16760 or B466_RS05510 or B466_RS04880

4. acetyl-CoA C-acyltransferase (decanoyl-CoA) (r), EC 2.3.1.16
   Acetyl-CoA + Decanoyl-CoA (n-C10:0CoA) <=> 3-Oxododecanoyl-CoA + CoA  (cytosol)
   Genes: B466_RS05510 or B466_RS04880 or B466_RS16760

5. acetyl-CoA C-acyltransferase (dodecanoyl-CoA) (r), EC 2.3.1.16
   Acetyl-CoA + Dodecanoyl-CoA (n-C12:0CoA) <=> 3-Oxotetradecanoyl-CoA + CoA  (cytosol)
   Genes: B466_RS16760 or B466_RS04880 or B466_RS05510

6. acetyl-CoA C-acyltransferase (tetradecanoyl-CoA) (r), EC 2.3.1.16
   Acetyl-CoA + Tetradecanoyl-CoA (n-C14:0CoA) <=> 3-oxopalmitoyl-CoA(4-) + CoA  (cytosol)
   Genes: B466_RS16760 or B466_RS04880 or B466_RS05510

7. Acetyl Coenzyme A Carboxylase, EC 6.4.1.2
   Acetyl-CoA + ATP + Bicarbonate => ADP + H+ + Malonyl-CoA + phosphate  (cytosol)
   Genes: B466_RS11850 or B466_RS11845

8. Malonyl Coenzyme A-Acp Transacylase, EC 2.3.1.85
   acyl carrier protein + Malonyl-CoA <=> CoA + Malonyl-[acyl-carrier protein]  (cytosol)
   Genes: B466_RS13725

9. Acetyl Coenzyme A Acp Transacylase, EC 2.3.1.38
   acyl carrier protein + Acetyl-CoA <=> Acetyl-ACP + CoA  (cytosol)
   Genes: B466_RS15235 and B466_RS15230